Nitrogen cycle - Methanosarcina acetivorans
KEGG pathway mac01310
Organism: Methanosarcina acetivorans (Prokaryotes > Archaea > Methanobacteriota > Methanosarcina)
Projected from a reference pathway through KEGG orthologs, so not all of it need apply to this organism.
Class: Pathway map

This map is essentially the same as map00910 Nitrogen metabolism, but an emphasis here is how chemical compounds are transformed as a biogeochemical cycle and how different microorganisms are involved in specific transformation processes represented by KEGG module M numbers. They include: nitrogen fixation of converting atmospheric nitrogen to ammonia by diazotrophs, such as Rhizobium and Klebsiella, nitrification or oxidation of ammonia to nitrite and nitrate by denitrifying bacteria, such as Nitrosospira, denitrification or reduction of nitrate ultimately to molecular nitrogen by denitrifying bacteria, such as Pseudomonas, dissimilatory nitrate reduction from nitrate to ammonia by many bacteria including Enterobacteria, and annamox or anaerobic ammonium oxidation for conversion of nitrite and ammonium ion directly to molecular nitrogen by certain Planctomycetota. In the nitrogen cycle, eukaryotes are involved only in the energy-consuming assimilatory nitrate reduction. More details of organism groups responsible for each transformation step can be viewed from Taxonomy mapping.

Reactions
  Nitrogen => Ammonia. 16 ATP + Nitrogen + 8 Reduced ferredoxin + 8 H+ + 16 H2O <=> 16 Orthophosphate + 16 ADP + 8 Oxidized ferredoxin + 2 Ammonia + Hydrogen (R05185, EC 1.18.6.1). Catalysed by nitrogenase delta subunit: anfG (MA_1209); nitrogenase molybdenum-iron protein alpha chain: anfD (MA_1210), nifD (MA_3898); nitrogenase iron protein NifH: nifH (MA_1633), MA_2032, nifH (MA_3895); nitrogenase molybdenum-iron protein beta chain: anfK (MA_1208), nifK (MA_3899).
  Nitrogen => Ammonia. 12 Reduced ferredoxin + 12 H+ + Nitrogen + 40 ATP + 40 H2O <=> 12 Oxidized ferredoxin + 3 Hydrogen + 2 Ammonia + 40 ADP + 40 Orthophosphate (R12084, EC 1.18.6.2). Catalysed by vanadium-dependent nitrogenase alpha chain: vnfD (MA_1216); vanadium-dependent nitrogenase beta chain: vnfK (MA_1218); vanadium nitrogenase delta subunit: vnfG (MA_1217); vanadium nitrogenase iron protein: anfH (MA_1205), vnfH (MA_1213).

Modules complete in this genome
  Nitrogen fixation, nitrogen => ammonia (M00175)
